Pathway: Oxidative phosphorylation - Chlamydia trachomatis RC-F(s)/852
KEGG pathway cthf00190
Organism: Chlamydia trachomatis RC-F(s)/852 (Prokaryotes > Bacteria > Chlamydiota > Chlamydia)
Derived from the reference map by orthology, which does not show that the pathway is active here.
Class: Metabolism > Energy metabolism

[Reactions]
Succinate + Quinone => Fumarate + Hydroquinone. Quinone + Succinate <=> Hydroquinone + Fumarate (R02164, EC 1.3.5.1). Catalysed by succinate dehydrogenase iron-sulfur subunit: sdhB (CTRC852_03165); succinate dehydrogenase cytochrome b subunit: CTRC852_03180.

[Other genes on the map]
CTRC852_00075: cytochrome d ubiquinol oxidase subunit I [K00425; EC 7.1.1.7]
CTRC852_00080: cytochrome d ubiquinol oxidase subunit II [K00426; EC 7.1.1.7]
CTRC852_01620: V-type ATP synthase subunit A [K02117; EC 7.1.2.2, 7.2.2.1]
CTRC852_01615: V-type ATP synthase subunit B [K02118]
CTRC852_01610: V-type ATP synthase subunit D [K02120]
CTRC852_01630: V-type ATP synthase subunit E [K02121]
CTRC852_01605: V-type ATP synthase subunit I [K02123]
CTRC852_01600: V-type ATP synthase subunit K [K02124]
CTRC852_04330: inorganic pyrophosphatase [K01507; EC 3.6.1.1]
